One subsystem of Lactobacillus salivarius strain CCuG44481 (Tjmoutinho/Lactobacillus), a genome-scale metabolic model of Ligilactobacillus salivarius: 3 reactions and 5 genes.
The model file names no subsystems; reactions are grouped by the subsystem or pathway that their identifiers have in BiGG, VMH, KEGG or MetaCyc, so a group may be only a fragment of its pathway.

reaction | equation | compartment | EC | gene rule | PMID
ATP:D-fructose-6-phosphate 1-phosphotransferase | ATP + D-fructose-6-phosphate ⇌ ADP + H+ + D-fructose-1,6-bisphosphate | cytosol | 2.7.1.11 | 1624__SBML_DOT@SBML_DOT__peg_._598 or (1624__SBML_DOT@SBML_DOT__peg_._1353 or 1624__SBML_DOT@SBML_DOT__peg_._275) | -
D-Fructose-1,6-bisphosphate 1-phosphohydrolase | H2O + D-fructose-1,6-bisphosphate → Phosphate + D-fructose-6-phosphate | cytosol | 3.1.3.11 | 1624__SBML_DOT@SBML_DOT__peg_._1650 | -
D-fructose-1,6-bisphosphate D-glyceraldehyde-3-phosphate-lyase (glycerone-phosphate-forming) | D-fructose-1,6-bisphosphate ⇌ Glycerone-phosphate + Glyceraldehyde3-phosphate | cytosol | 4.1.2.13 | 1624__SBML_DOT@SBML_DOT__peg_._110 | -

Genes: 1624__SBML_DOT@SBML_DOT__peg_._598, 1624__SBML_DOT@SBML_DOT__peg_._1353, 1624__SBML_DOT@SBML_DOT__peg_._275, 1624__SBML_DOT@SBML_DOT__peg_._1650, 1624__SBML_DOT@SBML_DOT__peg_._110

Subsystem: Methane metabolism